AGORA 1.03 Kurthia massiliensis JC30: Biotin metabolism
Organism: Kurthia massiliensis JC30
5 reactions and 8 genes.

- L-alanine + proton + Pimeloyl-CoA <-> 8-Amino-7-oxononanoate + carbon dioxide + Coenzyme A in the cytosol. 8-amino-7-oxononanoate synthase (EC 2.3.1.47), encoded by g.23348.CDS.2247.
- 8-Amino-7-oxononanoate + S-Adenosyl-L-methionine <-> S-Adenosyl-4-methylthio-2-oxobutanoate + 7,8-Diaminononanoate in the cytosol. adenosylmethionine-8-amino-7-oxononanoate transaminase (EC 2.6.1.62), encoded by g.23348.CDS.2558 or g.23348.CDS.2548.
- ATP + carbon dioxide + 7,8-Diaminononanoate -> ADP + Dethiobiotin + 3 proton + hydrogenphosphate in the cytosol. dethiobiotin synthase (EC 6.3.3.3), encoded by g.23348.CDS.2434.
- S-Adenosyl-L-methionine + Dethiobiotin + Sulfur -> Biotin + 5-Deoxyadenosine + proton + L-methionine in the cytosol. Biotin synthase (EC 2.8.1.6), encoded by g.23348.CDS.2015.
- Holocarboxylase (biotin covalent bound to Lys residue of apoC) + ATP + Bicarbonate -> ADP + Carboxybiotin-carboxyl-carrier protein + proton + hydrogenphosphate in the cytosol. biotin-carboxyl-carrier-protein:carbon-dioxide ligase (ADP-forming), encoded by g.23348.CDS.1423 and (g.23348.CDS.2334 or g.23348.CDS.1852) and unknown genes.